One subsystem of SRR9275506.asm1 (Gibbons-Lab/2021_microbiome_course_data), a genome-scale metabolic model of an organism or community that the file does not name: 3 reactions and 4 genes.
The model file names no subsystems; reactions are grouped by the subsystem or pathway that their identifiers have in BiGG, VMH, KEGG or MetaCyc, so a group may be only a fragment of its pathway.

1. Phosphoribosylamine---glycine ligase, EC 6.3.4.13
   ATP + Glycine + 5-Phospho-beta-D-ribosylamine <=> ADP + N1-(5-Phospho-D-ribosyl)glycinamide + H+ + Phosphate  (cytosol)
   Genes: k141_56_347

2. Phosphoribosylformylglycinamidine cyclo-ligase, EC 6.3.3.1
   ATP + 2-(Formamido)-N1-(5-phospho-D-ribosyl)acetamidine => ADP + 5-amino-1-(5-phospho-D-ribosyl)imidazole + Phosphate + H+  (cytosol)
   Genes: k141_56_348

3. Phosphoribosylaminoimidazole carboxylase  ATP dependent
   5-amino-1-(5-phospho-D-ribosyl)imidazole + ATP + CO2 + H2O => 5-amino-1-(5-phospho-D-ribosyl)imidazole-4-carboxylate + ADP + 2 H+ + Phosphate  (cytosol)
   Genes: k141_56_343 and k141_56_344

Subsystem: Purine metabolism (De novo)